One subsystem of Path2Models BMID000000141209, a genome-scale metabolic model of Streptococcus gallolyticus (strain ATCC BAA-2069): 6 reactions and 5 genes.
The model assigns no subsystems; reactions are grouped by the KEGG pathway of their KEGG reaction, so a group may be only a fragment of its pathway. Arrows are two-way because the pipeline did not curate directions.

reaction | equation | compartment | EC | gene rule | PMID
L-Glutamate:ammonia ligase (ADP-forming) | H(+) + L-glutamine zwitterion + ADP + phosphate <=> NH4(+) + ATP + L-glutamate | intracellular | 6.3.1.2 | SGGBAA2069_c19470 | -
L-Glutamate:NADP+ oxidoreductase (transaminating) | H(+) + 2-oxoglutarate + L-glutamine zwitterion + NADPH <=> NADP(+) + 2 L-glutamate | intracellular | 1.4.1.13 | SGGBAA2069_c19450 or SGGBAA2069_c19460 or SGGBAA2069_c12840 | -
L-glutamate:NAD+ oxidoreductase (transaminating) | H(+) + NADH(2-) + 2-oxoglutarate + L-glutamine zwitterion <=> NAD(+) + 2 L-glutamate | intracellular | 1.4.1.14 | SGGBAA2069_c19450 or SGGBAA2069_c19460 or SGGBAA2069_c12840 | -
L-Glutamate:NADP+ oxidoreductase (deaminating) | H2O + NADP(+) + L-glutamate <=> H(+) + NH4(+) + 2-oxoglutarate + NADPH | intracellular | 1.4.1.13, 1.4.1.2, 1.4.1.3, 1.4.1.4 | SGGBAA2069_c12840 or SGGBAA2069_c19450 or SGGBAA2069_c19460 | -
L-glutamate:NAD+ oxidoreductase (deaminating) | H2O + NAD(+) + L-glutamate <=> H(+) + NADH(2-) + NH4(+) + 2-oxoglutarate | intracellular | 1.4.1.2, 1.4.1.3, 1.4.1.4 | SGGBAA2069_c12840 or SGGBAA2069_c19450 or SGGBAA2069_c19460 | -
carbonate hydro-lyase (carbon-dioxide-forming) | H(+) + bicarbonate <=> CO(2) + H2O | intracellular | 1.6.5.4, 4.2.1.1 | SGGBAA2069_c20820 | -

Subsystem: Nitrogen metabolism